1392476.3 (emmamglass/PATHGENN): Glycerolipid metabolism
Organism: Staphylococcus aureus subsp. aureus 6850
9 reactions and 17 genes.
The model file names no subsystems; reactions are grouped by the subsystem or pathway that their identifiers have in BiGG, VMH, KEGG or MetaCyc, so a group may be only a fragment of its pathway.
Gene identifiers with a prefix, such as saue:RSAU_000266, appear to be sequence matches in KEGG and can belong to other species.

reaction | equation | compartment | EC | gene rule | PMID
Triacylglycerol acylhydrolase | Triglyceride + H2O <=> 1,2-Diacyl-sn-glycerol + Fatty acid + H+ | cytosol | 3.1.1.3 | saue:RSAU_000266 or saue:RSAU_002514 | -
D-Glyceraldehyde:Nad+ Oxidoreductase | H2O + NAD + D-Glyceraldehyde => NADH + 2 H+ + Glycerate | cytosol | 1.2.1.3 | sue:SAOV_0114 or saue:RSAU_001960 or sue:SAOV_2023 | -
Phosphatidylglycerol:Membrane-Derived-Oligosaccharide-D-Glucose Glycerophosphotransferase | Phosphatidylglycerol + Diglucosyl-diacylglycerol <=> Glycerophosphoglycoglycerolipid + 1,2-Diacyl-sn-glycerol | cytosol | 2.7.8.20 | orn:DV701_17895 or saue:RSAU_000693 | -
ATP:1,2-diacylglycerol 3-phosphotransferase | ATP + 1,2-Diacyl-sn-glycerol <=> ADP + H+ + 1,2-diacyl-sn-glycerol 3-phosphate | cytosol | 2.7.1.107 | sar:SAR1989 or pswu:SY83_10295 or apr:Apre_0330 | -
Diacylglycerol Acylhydrolase | H2O + 1,2-Diacyl-sn-glycerol <=> Carboxylic acid + H+ + Glyceride | cytosol | 3.1.1.3, 3.1.1.79 | saue:RSAU_000266 or saue:RSAU_002514 | -
Monoacylglycerol Acylhydrolase | Glyceride + H2O <=> Carboxylic acid + Glycerol + H+ | cytosol | 3.1.1.23, 3.1.1.79 | dmt:DESME_01210 or snl:BJD96_10735 or thb:N186_08475 | -
ATP:glycerol 3-phosphotransferase | ATP + Glycerol <=> ADP + H+ + Glycerol-3-phosphate | cytosol | 2.7.1.30 | sar:SAR1275 | -
UDPglucose:1,2-diacylglycerol 3-D-glucosyltransferase | UDP-glucose + 1,2-Diacyl-sn-glycerol <=> Glcbeta1->3acyl2Gro + UDP | cytosol | 2.4.1.157, 2.4.1.336 | mpz:Marpi_0366 or sam:MW0898 or mbf:BHV42_03375 | -
Diglucosyl diacylglycerol synthase | UDP-glucose + Glcbeta1->3acyl2Gro <=> Diglucosyl-diacylglycerol + UDP | cytosol | 2.4.1.-, 2.4.1.315 | sam:MW0898 | -